Aminoacyl-tRNA biosynthesis - Roseovarius sp. THAF27
KEGG pathway roh00970
Organism: Roseovarius sp. THAF27 (Prokaryotes > Bacteria > Alphaproteobacteria > Roseovarius)
Projected from a reference pathway through KEGG orthologs, so not all of it need apply to this organism.
Class: Genetic Information Processing > Translation

## Reactions
- L-Tyrosine => L-Tyrosyl-tRNA(Tyr). ATP + L-Tyrosine + tRNA(Tyr) <=> AMP + Diphosphate + L-Tyrosyl-tRNA(Tyr) (R02918, EC 6.1.1.1). Catalysed by tyrosyl-tRNA synthetase: tyrS (FIU89_10950).
- L-Alanine => L-Alanyl-tRNA. ATP + L-Alanine + tRNA(Ala) <=> AMP + Diphosphate + L-Alanyl-tRNA (R03038, EC 6.1.1.7). Catalysed by alanyl-tRNA synthetase: alaS (FIU89_09615).
- L-Arginine => L-Arginyl-tRNA(Arg). ATP + L-Arginine + tRNA(Arg) <=> AMP + Diphosphate + L-Arginyl-tRNA(Arg) (R03646, EC 6.1.1.19). Catalysed by arginyl-tRNA synthetase: argS (FIU89_10605).
- L-Asparaginyl-tRNA(Asn) => L-Aspartyl-tRNA(Asn). L-Asparaginyl-tRNA(Asn) + L-Glutamate + Orthophosphate + ADP <=> L-Aspartyl-tRNA(Asn) + L-Glutamine + ATP + H2O (R04212, EC 6.3.5.6). Catalysed by aspartyl-tRNA(Asn)/glutamyl-tRNA(Gln) amidotransferase subunit A: gatA1 (FIU89_01620), gatA2 (FIU89_13255); aspartyl-tRNA(Asn)/glutamyl-tRNA(Gln) amidotransferase subunit B: gatB (FIU89_06170); aspartyl-tRNA(Asn)/glutamyl-tRNA(Gln) amidotransferase subunit C: gatC (FIU89_13250).
- L-Cysteine => L-Cysteinyl-tRNA(Cys). ATP + L-Cysteine + tRNA(Cys) <=> AMP + Diphosphate + L-Cysteinyl-tRNA(Cys) (R03650, EC 6.1.1.16). Catalysed by cysteinyl-tRNA synthetase: cysS (FIU89_08155).
- Glutaminyl-tRNA => L-Glutamyl-tRNA(Gln). Glutaminyl-tRNA + L-Glutamate + Orthophosphate + ADP <=> L-Glutamyl-tRNA(Gln) + L-Glutamine + ATP + H2O (R03905, EC 6.3.5.7). Catalysed by aspartyl-tRNA(Asn)/glutamyl-tRNA(Gln) amidotransferase subunit A: gatA1, gatA2; aspartyl-tRNA(Asn)/glutamyl-tRNA(Gln) amidotransferase subunit B: gatB; aspartyl-tRNA(Asn)/glutamyl-tRNA(Gln) amidotransferase subunit C: gatC.
- Glycine => Glycyl-tRNA(Gly). ATP + Glycine + tRNA(Gly) <=> AMP + Diphosphate + Glycyl-tRNA(Gly) (R03654, EC 6.1.1.14). Catalysed by glycyl-tRNA synthetase alpha chain: glyQ (FIU89_06860); glycyl-tRNA synthetase beta chain: glyS (FIU89_06875).
- L-Histidine => L-Histidyl-tRNA(His). ATP + L-Histidine + tRNA(His) <=> AMP + Diphosphate + L-Histidyl-tRNA(His) (R03655, EC 6.1.1.21). Catalysed by histidyl-tRNA synthetase: hisS (FIU89_05540).
- L-Isoleucine => L-Isoleucyl-tRNA(Ile). ATP + L-Isoleucine + tRNA(Ile) <=> AMP + Diphosphate + L-Isoleucyl-tRNA(Ile) (R03656, EC 6.1.1.5). Catalysed by isoleucyl-tRNA synthetase: ileS (FIU89_04080).
- L-Leucine => L-Leucyl-tRNA. ATP + L-Leucine + tRNA(Leu) <=> AMP + Diphosphate + L-Leucyl-tRNA (R03657, EC 6.1.1.4). Catalysed by leucyl-tRNA synthetase: leuS (FIU89_16505).
- L-Lysine => L-Lysyl-tRNA. ATP + L-Lysine + tRNA(Lys) <=> AMP + Diphosphate + L-Lysyl-tRNA (R03658, EC 6.1.1.6). Catalysed by lysyl-tRNA synthetase, class I: lysS (FIU89_18910).
- L-Methionine => L-Methionyl-tRNA. ATP + L-Methionine + tRNA(Met) <=> AMP + Diphosphate + L-Methionyl-tRNA (R03659, EC 6.1.1.10). Catalysed by methionyl-tRNA synthetase: metG2 (FIU89_05945), metG3 (FIU89_15325).
- L-Methionyl-tRNA + 10-Formyltetrahydrofolate <=> Tetrahydrofolate + N-Formylmethionyl-tRNA (R03940, EC 2.1.2.9). Catalysed by methionyl-tRNA formyltransferase: fmt1 (FIU89_03780), fmt2 (FIU89_17760).
- L-Phenylalanine => L-Phenylalanyl-tRNA(Phe). ATP + L-Phenylalanine + tRNA(Phe) <=> AMP + Diphosphate + L-Phenylalanyl-tRNA(Phe) (R03660, EC 6.1.1.20). Catalysed by phenylalanyl-tRNA synthetase alpha chain: pheS (FIU89_19830); phenylalanyl-tRNA synthetase beta chain: pheT (FIU89_16745).
- L-Proline => L-Prolyl-tRNA(Pro). ATP + L-Proline + tRNA(Pro) <=> AMP + Diphosphate + L-Prolyl-tRNA(Pro) (R03661, EC 6.1.1.15). Catalysed by prolyl-tRNA synthetase: proS (FIU89_07090).
- L-Serine => L-Seryl-tRNA(Ser). ATP + L-Serine + tRNA(Ser) <=> AMP + Diphosphate + L-Seryl-tRNA(Ser) (R03662, EC 6.1.1.11). Catalysed by seryl-tRNA synthetase: serS (FIU89_07855).
- L-Threonine => L-Threonyl-tRNA(Thr). ATP + L-Threonine + tRNA(Thr) <=> AMP + Diphosphate + L-Threonyl-tRNA(Thr) (R03663, EC 6.1.1.3). Catalysed by threonyl-tRNA synthetase: thrS (FIU89_12915).
- L-Tryptophan => L-Tryptophanyl-tRNA(Trp). ATP + L-Tryptophan + tRNA(Trp) <=> AMP + Diphosphate + L-Tryptophanyl-tRNA(Trp) (R03664, EC 6.1.1.2). Catalysed by tryptophanyl-tRNA synthetase: trpS (FIU89_18510).
- L-Valine => L-Valyl-tRNA(Val). ATP + L-Valine + tRNA(Val) <=> AMP + Diphosphate + L-Valyl-tRNA(Val) (R03665, EC 6.1.1.9). Catalysed by valyl-tRNA synthetase: valS (FIU89_05900).
- L-Aspartate => L-Aspartyl-tRNA(Asp). tRNA(Asp) + L-Aspartate + ATP <=> L-Aspartyl-tRNA(Asp) + Diphosphate + AMP (R05577, EC 6.1.1.12). Catalysed by aspartyl-tRNA synthetase: aspS (FIU89_16065).
- L-Glutamate => L-Glutamyl-tRNA(Glu). tRNA(Glu) + L-Glutamate + ATP <=> L-Glutamyl-tRNA(Glu) + Diphosphate + AMP (R05578, EC 6.1.1.17). Catalysed by glutamyl-tRNA synthetase: gltX1 (FIU89_08735), gltX3 (FIU89_15695).
- L-Serine => L-Seryl-tRNA(Sec). ATP + L-Serine + tRNA(Sec) <=> AMP + Diphosphate + L-Seryl-tRNA(Sec) (R08218, EC 6.1.1.11). Catalysed by seryl-tRNA synthetase: serS.

## Other genes on the map
- FIU89_11350: tRNA-Asn [K14220]
- FIU89_05840: tRNA-Cys [K14222]
- FIU89_05460: tRNA-Gln [K14223]
- FIU89_18990: tRNA-Ile [K14227]
- FIU89_02745: tRNA-Thr [K14234]
